AGORA 1.03 Helicobacter cinaedi CCUG 18818: Pentose phosphate pathway
Organism: Helicobacter cinaedi CCUG 18818
7 reactions and 10 genes.

1. Phosphoribosylpyrophosphate Synthetase (PRPPS), EC 2.7.6.1
   ATP + alpha-D-Ribose 5-phosphate <-> AMP + proton + 5-Phospho-alpha-D-ribose 1-diphosphate  (cytosol)
   Genes: 537971.5.peg.2190

2. Ribose-5-Phosphate Isomerase (RPI), EC 5.3.1.6
   alpha-D-Ribose 5-phosphate <-> D-ribulose 5-phosphate(2-)  (cytosol)
   Genes: 537971.5.peg.1506

3. Ribulose 5-Phosphate 3-Epimerase (RPE), EC 5.1.3.1
   D-ribulose 5-phosphate(2-) <-> D-xylulose 5-phosphate(2-)  (cytosol)
   Genes: 537971.5.peg.1802

4. Transketolase (TKT1), EC 2.2.1.1
   alpha-D-Ribose 5-phosphate + D-xylulose 5-phosphate(2-) <-> Glyceraldehyde 3-phosphate + Sedoheptulose 7-phosphate  (cytosol)
   Genes: 537971.5.peg.1351 or (537971.5.peg.1415 and 537971.5.peg.1416) or 537971.5.peg.1417 or (537971.5.peg.390 and 537971.5.peg.391)

5. Transketolase (TKT2), EC 2.2.1.1
   D-Erythrose 4-phosphate + D-xylulose 5-phosphate(2-) <-> D-Fructose 6-phosphate + Glyceraldehyde 3-phosphate  (cytosol)
   Genes: 537971.5.peg.1351 or (537971.5.peg.1415 and 537971.5.peg.1416) or 537971.5.peg.1417 or (537971.5.peg.390 and 537971.5.peg.391)

6. ATPSedoheptulose 7-phosphate 1-phosphotransferase (PFK_3), EC 2.7.1, 2.7.1.11
   ATP + Sedoheptulose 7-phosphate -> ADP + proton + Sedoheptulose 1,7-bisphosphate  (cytosol)

7. Sedoheptulose 1,7-bisphosphate D-glyceraldehyde-3-phosphate-lyase (FBA3), EC 4.1.2, 4.1.2.13
   Sedoheptulose 1,7-bisphosphate <-> Dihydroxyacetone phosphate + D-Erythrose 4-phosphate  (cytosol)
   Genes: 537971.5.peg.1518

Genes: 537971.5.peg.1518, 537971.5.peg.2190, 537971.5.peg.1802, 537971.5.peg.1506, 537971.5.peg.1351, 537971.5.peg.1415, 537971.5.peg.1416, 537971.5.peg.1417, 537971.5.peg.390, 537971.5.peg.391